Pathway: Metabolic pathways - Acinetobacter sp. NCu2D-2 (part 1 of 7)
KEGG pathway aciu01100
Organism: Acinetobacter sp. NCu2D-2 (Prokaryotes > Bacteria > other Gammaproteobacteria > Acinetobacter)
The steps and any description are KEGG's general ones. This genome's genes are matched to them by orthology.
Class: Pathway map

Fatty acid biosynthesis, elongation (module M00083, complete in this genome):
Step 1: Acetyl-[acyl-carrier protein] + Malonyl-[acyl-carrier protein] <=> Acetoacetyl-[acp]. Acetyl-[acyl-carrier protein] + Malonyl-[acyl-carrier protein] <=> Acetoacetyl-[acp] + CO2 + Acyl-carrier protein (R04355, EC 2.3.1.41). Catalysed by 3-oxoacyl-[acyl-carrier-protein] synthase I: A3K93_02585.
Step 2: Acetoacetyl-[acp] <=> (3R)-3-Hydroxybutanoyl-[acyl-carrier protein]. (3R)-3-Hydroxybutanoyl-[acyl-carrier protein] + NADP+ <=> Acetoacetyl-[acp] + NADPH + H+ (R04533, EC 1.1.1.100). Catalysed by 3-oxoacyl-[acyl-carrier protein] reductase: A3K93_02540, A3K93_06890, A3K93_14225.
Step 3: (3R)-3-Hydroxybutanoyl-[acyl-carrier protein] <=> But-2-enoyl-[acyl-carrier protein]. (3R)-3-Hydroxybutanoyl-[acyl-carrier protein] <=> But-2-enoyl-[acyl-carrier protein] + H2O (R04428, EC 4.2.1.59). Catalysed by 3-hydroxyacyl-[acyl-carrier-protein] dehydratase: A3K93_05290.
Step 4: But-2-enoyl-[acyl-carrier protein] <=> Butyryl-[acp]. Butyryl-[acp] + NAD+ <=> But-2-enoyl-[acyl-carrier protein] + NADH + H+ (R04429, EC 1.3.1.9). Catalysed by enoyl-[acyl-carrier protein] reductase I: A3K93_01720. Alternatively: Butyryl-[acp] + NADP+ <=> But-2-enoyl-[acyl-carrier protein] + NADPH + H+ (R04430, EC 1.3.1.10). Catalysed by enoyl-[acyl-carrier protein] reductase I: A3K93_01720.
Step 5: Butyryl-[acp] + Malonyl-[acyl-carrier protein] <=> 3-Oxohexanoyl-[acp]. Butyryl-[acp] + Malonyl-[acyl-carrier protein] <=> 3-Oxohexanoyl-[acp] + CO2 + Acyl-carrier protein (R04952, EC 2.3.1.41). Catalysed by 3-oxoacyl-[acyl-carrier-protein] synthase I: A3K93_02585.
Step 6: 3-Oxohexanoyl-[acp] <=> (3R)-3-Hydroxyhexanoyl-[acyl-carrier protein]. (3R)-3-Hydroxyhexanoyl-[acyl-carrier protein] + NADP+ <=> 3-Oxohexanoyl-[acp] + NADPH + H+ (R04953, EC 1.1.1.100). Catalysed by 3-oxoacyl-[acyl-carrier protein] reductase: A3K93_02540, A3K93_06890, A3K93_14225.
Step 7: (3R)-3-Hydroxyhexanoyl-[acyl-carrier protein] <=> trans-Hex-2-enoyl-[acp]. (3R)-3-Hydroxyhexanoyl-[acyl-carrier protein] <=> trans-Hex-2-enoyl-[acp] + H2O (R04954, EC 4.2.1.59). Catalysed by 3-hydroxyacyl-[acyl-carrier-protein] dehydratase: A3K93_05290.
Step 8: trans-Hex-2-enoyl-[acp] <=> Hexanoyl-[acp]. Hexanoyl-[acp] + NAD+ <=> trans-Hex-2-enoyl-[acp] + NADH + H+ (R04955, EC 1.3.1.9). Catalysed by enoyl-[acyl-carrier protein] reductase I: A3K93_01720. Alternatively: Hexanoyl-[acp] + NADP+ <=> trans-Hex-2-enoyl-[acp] + NADPH + H+ (R04956, EC 1.3.1.10). Catalysed by enoyl-[acyl-carrier protein] reductase I: A3K93_01720.
Step 9: Hexanoyl-[acp] + Malonyl-[acyl-carrier protein] <=> 3-Oxooctanoyl-[acp]. Hexanoyl-[acp] + Malonyl-[acyl-carrier protein] <=> 3-Oxooctanoyl-[acp] + CO2 + Acyl-carrier protein (R04957, EC 2.3.1.41). Catalysed by 3-oxoacyl-[acyl-carrier-protein] synthase I: A3K93_02585.
Step 10: 3-Oxooctanoyl-[acp] <=> (3R)-3-Hydroxyoctanoyl-[acyl-carrier protein]. (3R)-3-Hydroxyoctanoyl-[acyl-carrier protein] + NADP+ <=> 3-Oxooctanoyl-[acp] + NADPH + H+ (R04536, EC 1.1.1.100). Catalysed by 3-oxoacyl-[acyl-carrier protein] reductase: A3K93_02540, A3K93_06890, A3K93_14225.
Step 11: (3R)-3-Hydroxyoctanoyl-[acyl-carrier protein] <=> trans-Oct-2-enoyl-[acp]. (3R)-3-Hydroxyoctanoyl-[acyl-carrier protein] <=> trans-Oct-2-enoyl-[acp] + H2O (R04537, EC 4.2.1.59). Catalysed by 3-hydroxyacyl-[acyl-carrier-protein] dehydratase: A3K93_05290.
Step 12: trans-Oct-2-enoyl-[acp] <=> Octanoyl-[acp]. Octanoyl-[acp] + NAD+ <=> trans-Oct-2-enoyl-[acp] + NADH + H+ (R04958, EC 1.3.1.9). Catalysed by enoyl-[acyl-carrier protein] reductase I: A3K93_01720. Alternatively: Octanoyl-[acp] + NADP+ <=> trans-Oct-2-enoyl-[acp] + NADPH + H+ (R04959, EC 1.3.1.10). Catalysed by enoyl-[acyl-carrier protein] reductase I: A3K93_01720.
Step 13: Octanoyl-[acp] + Malonyl-[acyl-carrier protein] <=> 3-Oxodecanoyl-[acp]. Octanoyl-[acp] + Malonyl-[acyl-carrier protein] <=> 3-Oxodecanoyl-[acp] + CO2 + Acyl-carrier protein (R04960, EC 2.3.1.41). Catalysed by 3-oxoacyl-[acyl-carrier-protein] synthase I: A3K93_02585.
Step 14: 3-Oxodecanoyl-[acp] <=> (3R)-3-Hydroxydecanoyl-[acyl-carrier protein]. (3R)-3-Hydroxydecanoyl-[acyl-carrier protein] + NADP+ <=> 3-Oxodecanoyl-[acp] + NADPH (R04534, EC 1.1.1.100). Catalysed by 3-oxoacyl-[acyl-carrier protein] reductase: A3K93_02540, A3K93_06890, A3K93_14225.
Step 15: (3R)-3-Hydroxydecanoyl-[acyl-carrier protein] <=> trans-Dec-2-enoyl-[acp]. (3R)-3-Hydroxydecanoyl-[acyl-carrier protein] <=> trans-Dec-2-enoyl-[acp] + H2O (R04535, EC 4.2.1.59). Catalysed by 3-hydroxyacyl-[acyl-carrier-protein] dehydratase: A3K93_05290.
Step 16: trans-Dec-2-enoyl-[acp] <=> Decanoyl-[acp]. Decanoyl-[acp] + NAD+ <=> trans-Dec-2-enoyl-[acp] + NADH + H+ (R04961, EC 1.3.1.9). Catalysed by enoyl-[acyl-carrier protein] reductase I: A3K93_01720. Alternatively: Decanoyl-[acp] + NADP+ <=> trans-Dec-2-enoyl-[acp] + NADPH + H+ (R04962, EC 1.3.1.10). Catalysed by enoyl-[acyl-carrier protein] reductase I: A3K93_01720.
Step 17: Decanoyl-[acp] + Malonyl-[acyl-carrier protein] <=> 3-Oxododecanoyl-[acp]. Decanoyl-[acp] + Malonyl-[acyl-carrier protein] <=> 3-Oxododecanoyl-[acp] + CO2 + Acyl-carrier protein (R04963, EC 2.3.1.41). Catalysed by 3-oxoacyl-[acyl-carrier-protein] synthase I: A3K93_02585.
Step 18: 3-Oxododecanoyl-[acp] <=> (3R)-3-Hydroxydodecanoyl-[acyl-carrier protein]. (3R)-3-Hydroxydodecanoyl-[acyl-carrier protein] + NADP+ <=> 3-Oxododecanoyl-[acp] + NADPH + H+ (R04964, EC 1.1.1.100). Catalysed by 3-oxoacyl-[acyl-carrier protein] reductase: A3K93_02540, A3K93_06890, A3K93_14225.
Step 19: (3R)-3-Hydroxydodecanoyl-[acyl-carrier protein] <=> trans-Dodec-2-enoyl-[acp]. (3R)-3-Hydroxydodecanoyl-[acyl-carrier protein] <=> trans-Dodec-2-enoyl-[acp] + H2O (R04965, EC 4.2.1.59). Catalysed by 3-hydroxyacyl-[acyl-carrier-protein] dehydratase: A3K93_05290.
Step 20: trans-Dodec-2-enoyl-[acp] <=> Dodecanoyl-[acyl-carrier protein]. Dodecanoyl-[acyl-carrier protein] + NAD+ <=> trans-Dodec-2-enoyl-[acp] + NADH + H+ (R04724, EC 1.3.1.9). Catalysed by enoyl-[acyl-carrier protein] reductase I: A3K93_01720. Alternatively: Dodecanoyl-[acyl-carrier protein] + NADP+ <=> trans-Dodec-2-enoyl-[acp] + NADPH + H+ (R04725, EC 1.3.1.10). Catalysed by enoyl-[acyl-carrier protein] reductase I: A3K93_01720.
Step 21: Dodecanoyl-[acyl-carrier protein] + Malonyl-[acyl-carrier protein] <=> 3-Oxotetradecanoyl-[acp]. Dodecanoyl-[acyl-carrier protein] + Malonyl-[acyl-carrier protein] <=> 3-Oxotetradecanoyl-[acp] + CO2 + Acyl-carrier protein (R04726, EC 2.3.1.41). Catalysed by 3-oxoacyl-[acyl-carrier-protein] synthase I: A3K93_02585.
Step 22: 3-Oxotetradecanoyl-[acp] <=> (3R)-3-Hydroxytetradecanoyl-[acyl-carrier protein]. (3R)-3-Hydroxytetradecanoyl-[acyl-carrier protein] + NADP+ <=> 3-Oxotetradecanoyl-[acp] + NADPH + H+ (R04566, EC 1.1.1.100). Catalysed by 3-oxoacyl-[acyl-carrier protein] reductase: A3K93_02540, A3K93_06890, A3K93_14225.
Step 23: (3R)-3-Hydroxytetradecanoyl-[acyl-carrier protein] <=> trans-Tetradec-2-enoyl-[acp]. (3R)-3-Hydroxytetradecanoyl-[acyl-carrier protein] <=> trans-Tetradec-2-enoyl-[acp] + H2O (R04568, EC 4.2.1.59). Catalysed by 3-hydroxyacyl-[acyl-carrier-protein] dehydratase: A3K93_05290.
Step 24: trans-Tetradec-2-enoyl-[acp] <=> Tetradecanoyl-[acp]. Tetradecanoyl-[acp] + NAD+ <=> trans-Tetradec-2-enoyl-[acp] + NADH + H+ (R04966, EC 1.3.1.9). Catalysed by enoyl-[acyl-carrier protein] reductase I: A3K93_01720. Alternatively: Tetradecanoyl-[acp] + NADP+ <=> trans-Tetradec-2-enoyl-[acp] + NADPH + H+ (R04967, EC 1.3.1.10). Catalysed by enoyl-[acyl-carrier protein] reductase I: A3K93_01720.
Step 25: Tetradecanoyl-[acp] + Malonyl-[acyl-carrier protein] <=> 3-Oxohexadecanoyl-[acp]. Tetradecanoyl-[acp] + Malonyl-[acyl-carrier protein] <=> 3-Oxohexadecanoyl-[acp] + CO2 + Acyl-carrier protein (R04968, EC 2.3.1.41). Catalysed by 3-oxoacyl-[acyl-carrier-protein] synthase I: A3K93_02585.
Step 26: 3-Oxohexadecanoyl-[acp] <=> (3R)-3-Hydroxypalmitoyl-[acyl-carrier protein]. (3R)-3-Hydroxypalmitoyl-[acyl-carrier protein] + NADP+ <=> 3-Oxohexadecanoyl-[acp] + NADPH + H+ (R04543, EC 1.1.1.100). Catalysed by 3-oxoacyl-[acyl-carrier protein] reductase: A3K93_02540, A3K93_06890, A3K93_14225.
Step 27: (3R)-3-Hydroxypalmitoyl-[acyl-carrier protein] <=> trans-Hexadec-2-enoyl-[acp]. (3R)-3-Hydroxypalmitoyl-[acyl-carrier protein] <=> trans-Hexadec-2-enoyl-[acp] + H2O (R04544, EC 4.2.1.59). Catalysed by 3-hydroxyacyl-[acyl-carrier-protein] dehydratase: A3K93_05290.
Step 28: trans-Hexadec-2-enoyl-[acp] <=> Hexadecanoyl-[acp]. Hexadecanoyl-[acp] + NAD+ <=> trans-Hexadec-2-enoyl-[acp] + NADH + H+ (R04969, EC 1.3.1.9). Catalysed by enoyl-[acyl-carrier protein] reductase I: A3K93_01720. Alternatively: Hexadecanoyl-[acp] + NADP+ <=> trans-Hexadec-2-enoyl-[acp] + NADPH + H+ (R04970, EC 1.3.1.10). Catalysed by enoyl-[acyl-carrier protein] reductase I: A3K93_01720.

beta-Oxidation (module M00087, complete in this genome):
Step 1: Palmitoyl-CoA <=> trans-Hexadec-2-enoyl-CoA. Palmitoyl-CoA + FAD <=> trans-Hexadec-2-enoyl-CoA + FADH2 (R01279, EC 1.3.8.7, 1.3.8.8, 1.3.99.-). Catalysed by acyl-CoA dehydrogenase: A3K93_06180, A3K93_06280; long-chain-acyl-CoA dehydrogenase: A3K93_07630, A3K93_10405; acyl-CoA dehydrogenase: A3K93_04185.
Step 2: trans-Hexadec-2-enoyl-CoA <=> (S)-3-Hydroxyhexadecanoyl-CoA. (S)-3-Hydroxyhexadecanoyl-CoA <=> trans-Hexadec-2-enoyl-CoA + H2O (R04738, EC 4.2.1.17). Catalysed by 3-hydroxyacyl-CoA dehydrogenase / enoyl-CoA hydratase / 3-hydroxybutyryl-CoA epimerase: A3K93_09585; 3-hydroxyacyl-CoA dehydrogenase / enoyl-CoA hydratase / 3-hydroxybutyryl-CoA epimerase / enoyl-CoA isomerase: A3K93_00660.
Step 3: (S)-3-Hydroxyhexadecanoyl-CoA <=> 3-Oxopalmitoyl-CoA. (S)-3-Hydroxyhexadecanoyl-CoA + NAD+ <=> 3-Oxopalmitoyl-CoA + NADH + H+ (R04737, EC 1.1.1.35). Catalysed by 3-hydroxyacyl-CoA dehydrogenase / enoyl-CoA hydratase / 3-hydroxybutyryl-CoA epimerase: A3K93_09585; 3-hydroxyacyl-CoA dehydrogenase / enoyl-CoA hydratase / 3-hydroxybutyryl-CoA epimerase / enoyl-CoA isomerase: A3K93_00660.
Step 4: 3-Oxopalmitoyl-CoA <=> Tetradecanoyl-CoA + Acetyl-CoA. Tetradecanoyl-CoA + Acetyl-CoA <=> CoA + 3-Oxopalmitoyl-CoA (R03991, EC 2.3.1.16). Catalysed by acetyl-CoA acyltransferase: fadA (A3K93_00655).
Step 5: Tetradecanoyl-CoA <=> trans-Tetradec-2-enoyl-CoA. Tetradecanoyl-CoA + FAD <=> trans-Tetradec-2-enoyl-CoA + FADH2 (R03990, EC 1.3.8.7, 1.3.8.8, 1.3.99.-). Catalysed by acyl-CoA dehydrogenase: A3K93_06180, A3K93_06280; long-chain-acyl-CoA dehydrogenase: A3K93_07630, A3K93_10405; acyl-CoA dehydrogenase: A3K93_04185.
Step 6: trans-Tetradec-2-enoyl-CoA <=> (S)-3-Hydroxytetradecanoyl-CoA. (S)-3-Hydroxytetradecanoyl-CoA <=> trans-Tetradec-2-enoyl-CoA + H2O (R04740, EC 4.2.1.17). Catalysed by 3-hydroxyacyl-CoA dehydrogenase / enoyl-CoA hydratase / 3-hydroxybutyryl-CoA epimerase: A3K93_09585; 3-hydroxyacyl-CoA dehydrogenase / enoyl-CoA hydratase / 3-hydroxybutyryl-CoA epimerase / enoyl-CoA isomerase: A3K93_00660.
Step 7: (S)-3-Hydroxytetradecanoyl-CoA <=> 3-Oxotetradecanoyl-CoA. (S)-3-Hydroxytetradecanoyl-CoA + NAD+ <=> 3-Oxotetradecanoyl-CoA + NADH (R04739, EC 1.1.1.35). Catalysed by 3-hydroxyacyl-CoA dehydrogenase / enoyl-CoA hydratase / 3-hydroxybutyryl-CoA epimerase: A3K93_09585; 3-hydroxyacyl-CoA dehydrogenase / enoyl-CoA hydratase / 3-hydroxybutyryl-CoA epimerase / enoyl-CoA isomerase: A3K93_00660.
Step 8: 3-Oxotetradecanoyl-CoA <=> Lauroyl-CoA + Acetyl-CoA. Lauroyl-CoA + Acetyl-CoA <=> CoA + 3-Oxotetradecanoyl-CoA (R03858, EC 2.3.1.16). Catalysed by acetyl-CoA acyltransferase: fadA.
Step 9: Lauroyl-CoA <=> 2-trans-Dodecenoyl-CoA. Lauroyl-CoA + FAD <=> 2-trans-Dodecenoyl-CoA + FADH2 (R03857, EC 1.3.8.7, 1.3.8.8, 1.3.99.-). Catalysed by acyl-CoA dehydrogenase: A3K93_06180, A3K93_06280; long-chain-acyl-CoA dehydrogenase: A3K93_07630, A3K93_10405; acyl-CoA dehydrogenase: A3K93_04185.
Step 10: 2-trans-Dodecenoyl-CoA <=> (S)-3-Hydroxydodecanoyl-CoA. (S)-3-Hydroxydodecanoyl-CoA <=> 2-trans-Dodecenoyl-CoA + H2O (R04170, EC 4.2.1.17). Catalysed by 3-hydroxyacyl-CoA dehydrogenase / enoyl-CoA hydratase / 3-hydroxybutyryl-CoA epimerase: A3K93_09585; 3-hydroxyacyl-CoA dehydrogenase / enoyl-CoA hydratase / 3-hydroxybutyryl-CoA epimerase / enoyl-CoA isomerase: A3K93_00660.
Step 11: (S)-3-Hydroxydodecanoyl-CoA <=> 3-Oxododecanoyl-CoA. (S)-3-Hydroxydodecanoyl-CoA + NAD+ <=> 3-Oxododecanoyl-CoA + NADH + H+ (R04741, EC 1.1.1.35). Catalysed by 3-hydroxyacyl-CoA dehydrogenase / enoyl-CoA hydratase / 3-hydroxybutyryl-CoA epimerase: A3K93_09585; 3-hydroxyacyl-CoA dehydrogenase / enoyl-CoA hydratase / 3-hydroxybutyryl-CoA epimerase / enoyl-CoA isomerase: A3K93_00660.
Step 12: 3-Oxododecanoyl-CoA <=> Decanoyl-CoA + Acetyl-CoA. Decanoyl-CoA + Acetyl-CoA <=> CoA + 3-Oxododecanoyl-CoA (R04742, EC 2.3.1.16). Catalysed by acetyl-CoA acyltransferase: fadA.
Step 13: Decanoyl-CoA <=> trans-Dec-2-enoyl-CoA. Decanoyl-CoA + FAD <=> trans-Dec-2-enoyl-CoA + FADH2 (R04754, EC 1.3.8.7, 1.3.8.8, 1.3.99.-). Catalysed by acyl-CoA dehydrogenase: A3K93_06180, A3K93_06280; long-chain-acyl-CoA dehydrogenase: A3K93_07630, A3K93_10405; acyl-CoA dehydrogenase: A3K93_04185.
Step 14: trans-Dec-2-enoyl-CoA <=> (S)-Hydroxydecanoyl-CoA. (S)-Hydroxydecanoyl-CoA <=> trans-Dec-2-enoyl-CoA + H2O (R04744, EC 4.2.1.17). Catalysed by 3-hydroxyacyl-CoA dehydrogenase / enoyl-CoA hydratase / 3-hydroxybutyryl-CoA epimerase: A3K93_09585; 3-hydroxyacyl-CoA dehydrogenase / enoyl-CoA hydratase / 3-hydroxybutyryl-CoA epimerase / enoyl-CoA isomerase: A3K93_00660.
Step 15: (S)-Hydroxydecanoyl-CoA <=> 3-Oxodecanoyl-CoA. Reaction R04743. No gene is listed for this step.
Step 16: 3-Oxodecanoyl-CoA <=> Octanoyl-CoA + Acetyl-CoA. Octanoyl-CoA + Acetyl-CoA <=> CoA + 3-Oxodecanoyl-CoA (R03778, EC 2.3.1.16). Catalysed by acetyl-CoA acyltransferase: fadA.
Step 17: Octanoyl-CoA <=> trans-Oct-2-enoyl-CoA. Octanoyl-CoA + FAD <=> trans-Oct-2-enoyl-CoA + FADH2 (R03777, EC 1.3.8.7, 1.3.8.8, 1.3.99.-). Catalysed by acyl-CoA dehydrogenase: A3K93_06180, A3K93_06280; long-chain-acyl-CoA dehydrogenase: A3K93_07630, A3K93_10405; acyl-CoA dehydrogenase: A3K93_04185.
Step 18: trans-Oct-2-enoyl-CoA <=> (S)-3-Hydroxyoctanoyl-CoA. (S)-3-Hydroxyoctanoyl-CoA <=> trans-Oct-2-enoyl-CoA + H2O (R04746, EC 4.2.1.17). Catalysed by 3-hydroxyacyl-CoA dehydrogenase / enoyl-CoA hydratase / 3-hydroxybutyryl-CoA epimerase: A3K93_09585; 3-hydroxyacyl-CoA dehydrogenase / enoyl-CoA hydratase / 3-hydroxybutyryl-CoA epimerase / enoyl-CoA isomerase: A3K93_00660.
Step 19: (S)-3-Hydroxyoctanoyl-CoA <=> 3-Oxooctanoyl-CoA. (S)-3-Hydroxyoctanoyl-CoA + NAD+ <=> 3-Oxooctanoyl-CoA + NADH + H+ (R04745, EC 1.1.1.35). Catalysed by 3-hydroxyacyl-CoA dehydrogenase / enoyl-CoA hydratase / 3-hydroxybutyryl-CoA epimerase: A3K93_09585; 3-hydroxyacyl-CoA dehydrogenase / enoyl-CoA hydratase / 3-hydroxybutyryl-CoA epimerase / enoyl-CoA isomerase: A3K93_00660.
Step 20: 3-Oxooctanoyl-CoA <=> Hexanoyl-CoA + Acetyl-CoA. Hexanoyl-CoA + Acetyl-CoA <=> CoA + 3-Oxooctanoyl-CoA (R04747, EC 2.3.1.16). Catalysed by acetyl-CoA acyltransferase: fadA.
Step 21: Hexanoyl-CoA <=> trans-Hex-2-enoyl-CoA. Hexanoyl-CoA + FAD <=> trans-Hex-2-enoyl-CoA + FADH2 (R04751, EC 1.3.8.7, 1.3.8.8, 1.3.99.-). Catalysed by acyl-CoA dehydrogenase: A3K93_06180, A3K93_06280; long-chain-acyl-CoA dehydrogenase: A3K93_07630, A3K93_10405; acyl-CoA dehydrogenase: A3K93_04185.
Step 22: trans-Hex-2-enoyl-CoA <=> (S)-Hydroxyhexanoyl-CoA. (S)-Hydroxyhexanoyl-CoA <=> trans-Hex-2-enoyl-CoA + H2O (R04749, EC 4.2.1.17). Catalysed by 3-hydroxyacyl-CoA dehydrogenase / enoyl-CoA hydratase / 3-hydroxybutyryl-CoA epimerase: A3K93_09585; 3-hydroxyacyl-CoA dehydrogenase / enoyl-CoA hydratase / 3-hydroxybutyryl-CoA epimerase / enoyl-CoA isomerase: A3K93_00660.
Step 23: (S)-Hydroxyhexanoyl-CoA <=> 3-Oxohexanoyl-CoA. (S)-Hydroxyhexanoyl-CoA + NAD+ <=> 3-Oxohexanoyl-CoA + NADH + H+ (R04748, EC 1.1.1.35). Catalysed by 3-hydroxyacyl-CoA dehydrogenase / enoyl-CoA hydratase / 3-hydroxybutyryl-CoA epimerase: A3K93_09585; 3-hydroxyacyl-CoA dehydrogenase / enoyl-CoA hydratase / 3-hydroxybutyryl-CoA epimerase / enoyl-CoA isomerase: A3K93_00660.
Step 24: 3-Oxohexanoyl-CoA <=> Butanoyl-CoA + Acetyl-CoA. Acetyl-CoA + Butanoyl-CoA <=> CoA + 3-Oxohexanoyl-CoA (R01177, EC 2.3.1.16, 2.3.1.9). Catalysed by acetyl-CoA C-acetyltransferase: A3K93_06895, A3K93_09555, A3K93_09580, A3K93_13210; acetyl-CoA acyltransferase: fadA.
Step 25: Butanoyl-CoA <=> Crotonoyl-CoA. Butanoyl-CoA + FAD <=> FADH2 + Crotonoyl-CoA (R01175, EC 1.3.8.7, 1.3.99.-). Catalysed by acyl-CoA dehydrogenase: A3K93_06180, A3K93_06280; acyl-CoA dehydrogenase: A3K93_04185.
Step 26: Crotonoyl-CoA <=> (S)-3-Hydroxybutanoyl-CoA. (S)-3-Hydroxybutanoyl-CoA <=> Crotonoyl-CoA + H2O (R03026, EC 4.2.1.17). Catalysed by 3-hydroxyacyl-CoA dehydrogenase / enoyl-CoA hydratase / 3-hydroxybutyryl-CoA epimerase: A3K93_09585; 3-hydroxyacyl-CoA dehydrogenase / enoyl-CoA hydratase / 3-hydroxybutyryl-CoA epimerase / enoyl-CoA isomerase: A3K93_00660.
Step 27: (S)-3-Hydroxybutanoyl-CoA <=> Acetoacetyl-CoA. (S)-3-Hydroxybutanoyl-CoA + NAD+ <=> Acetoacetyl-CoA + NADH + H+ (R01975, EC 1.1.1.35). Catalysed by 3-hydroxyacyl-CoA dehydrogenase / enoyl-CoA hydratase / 3-hydroxybutyryl-CoA epimerase: A3K93_09585; 3-hydroxyacyl-CoA dehydrogenase / enoyl-CoA hydratase / 3-hydroxybutyryl-CoA epimerase / enoyl-CoA isomerase: A3K93_00660.
Step 28: Acetoacetyl-CoA <=> Acetyl-CoA. 2 Acetyl-CoA <=> CoA + Acetoacetyl-CoA (R00238, EC 2.3.1.16, 2.3.1.9). Catalysed by acetyl-CoA C-acetyltransferase: A3K93_06895, A3K93_09555, A3K93_09580, A3K93_13210; acetyl-CoA acyltransferase: fadA.

Citrate cycle (TCA cycle, Krebs cycle) (module M00009, complete in this genome):
Step 1: Acetyl-CoA + Oxaloacetate <=> Citrate. Citrate + CoA <=> Acetyl-CoA + H2O + Oxaloacetate (R00351, EC 2.3.3.1, 2.3.3.5). Catalysed by citrate synthase: A3K93_03480; 2-methylcitrate synthase: A3K93_05720.
Step 2: Citrate <=> Isocitrate. Citrate <=> cis-Aconitate + H2O (R01325, EC 4.2.1.3). Catalysed by aconitate hydratase 2 / 2-methylisocitrate dehydratase: A3K93_06595. Then: Isocitrate <=> cis-Aconitate + H2O (R01900, EC 4.2.1.3). Catalysed by aconitate hydratase 2 / 2-methylisocitrate dehydratase: A3K93_06595. Alternatively: Citrate <=> Isocitrate (R01324, EC 4.2.1.3). Catalysed by aconitate hydratase 2 / 2-methylisocitrate dehydratase: A3K93_06595.
Step 3: Isocitrate <=> 2-Oxoglutarate. Isocitrate + NADP+ <=> Oxalosuccinate + NADPH + H+ (R01899, EC 1.1.1.42). Catalysed by isocitrate dehydrogenase: A3K93_04500. Then: Oxalosuccinate <=> 2-Oxoglutarate + CO2 (R00268, EC 1.1.1.42). Catalysed by isocitrate dehydrogenase: A3K93_04500. Alternatively: Isocitrate + NADP+ <=> 2-Oxoglutarate + CO2 + NADPH + H+ (R00267, EC 1.1.1.42). Catalysed by isocitrate dehydrogenase: A3K93_04500.
Step 4: 2-Oxoglutarate + Enzyme N6-(lipoyl)lysine => [Dihydrolipoyllysine-residue succinyltransferase] S-succinyldihydrolipoyllysine. 2-Oxoglutarate + Thiamin diphosphate <=> 3-Carboxy-1-hydroxypropyl-ThPP + CO2 (R00621, EC 1.2.4.2). Catalysed by 2-oxoglutarate dehydrogenase E1 component: A3K93_03505. Then: 3-Carboxy-1-hydroxypropyl-ThPP + Enzyme N6-(lipoyl)lysine <=> [Dihydrolipoyllysine-residue succinyltransferase] S-succinyldihydrolipoyllysine + Thiamin diphosphate (R03316, EC 1.2.4.2). Catalysed by 2-oxoglutarate dehydrogenase E1 component: A3K93_03505. Alternatively: 2-Oxoglutarate + Enzyme N6-(lipoyl)lysine <=> [Dihydrolipoyllysine-residue succinyltransferase] S-succinyldihydrolipoyllysine + CO2 (R01700, EC 1.2.4.2). Catalysed by 2-oxoglutarate dehydrogenase E1 component: A3K93_03505.
Step 5: [Dihydrolipoyllysine-residue succinyltransferase] S-succinyldihydrolipoyllysine => Succinyl-CoA + Enzyme N6-(dihydrolipoyl)lysine. Succinyl-CoA + Enzyme N6-(dihydrolipoyl)lysine <=> CoA + [Dihydrolipoyllysine-residue succinyltransferase] S-succinyldihydrolipoyllysine (R02570, EC 2.3.1.61). Catalysed by 2-oxoglutarate dehydrogenase E2 component (dihydrolipoamide succinyltransferase): A3K93_03510.
Step 6: Enzyme N6-(dihydrolipoyl)lysine <=> Enzyme N6-(lipoyl)lysine. Enzyme N6-(dihydrolipoyl)lysine + NAD+ <=> Enzyme N6-(lipoyl)lysine + NADH + H+ (R07618, EC 1.8.1.4). Catalysed by dihydrolipoyl dehydrogenase: A3K93_03515, A3K93_10160.
Step 7: Succinyl-CoA <=> Succinate. ATP + Succinate + CoA <=> ADP + Orthophosphate + Succinyl-CoA (R00405, EC 6.2.1.5). Catalysed by succinyl-CoA synthetase alpha subunit: A3K93_03525; succinyl-CoA synthetase beta subunit: A3K93_03520. Alternatively: Succinyl-CoA + Acetate <=> Acetyl-CoA + Succinate (R10343, EC 2.8.3.18). Catalysed by succinyl-CoA:acetate CoA-transferase: A3K93_00915.
Step 8: Succinate <=> Fumarate. Quinone + Succinate <=> Hydroquinone + Fumarate (R02164, EC 1.3.5.1). Catalysed by succinate dehydrogenase flavoprotein subunit: A3K93_03495; succinate dehydrogenase iron-sulfur subunit: A3K93_03500; succinate dehydrogenase cytochrome b subunit: A3K93_03485; succinate dehydrogenase membrane anchor subunit: A3K93_03490.
Step 9: Fumarate <=> (S)-Malate. (S)-Malate <=> Fumarate + H2O (R01082, EC 4.2.1.2). Catalysed by fumarate hydratase, class I: A3K93_01655; fumarate hydratase, class II: A3K93_05850.
Step 10: (S)-Malate <=> Oxaloacetate. (S)-Malate + NAD+ <=> Oxaloacetate + NADH + H+ (R00342, EC 1.1.1.37). Catalysed by malate dehydrogenase: A3K93_10235.

De novo purine biosynthesis, PRPP + glutamine => IMP (module M00048, complete in this genome):
Step 1: 5-Phospho-alpha-D-ribose 1-diphosphate + L-Glutamine <=> 5-Phosphoribosylamine. 5-Phosphoribosylamine + Diphosphate + L-Glutamate <=> L-Glutamine + 5-Phospho-alpha-D-ribose 1-diphosphate + H2O (R01072, EC 2.4.2.14). Catalysed by amidophosphoribosyltransferase: A3K93_04645.
Step 2: 5-Phosphoribosylamine <=> 5'-Phosphoribosylglycinamide. ATP + 5-Phosphoribosylamine + Glycine <=> ADP + Orthophosphate + 5'-Phosphoribosylglycinamide (R04144, EC 6.3.4.13). Catalysed by phosphoribosylamine---glycine ligase: A3K93_05170.
Step 3: 5'-Phosphoribosylglycinamide <=> 5'-Phosphoribosyl-N-formylglycinamide. 10-Formyltetrahydrofolate + 5'-Phosphoribosylglycinamide <=> Tetrahydrofolate + 5'-Phosphoribosyl-N-formylglycinamide (R04325, EC 2.1.2.2). Catalysed by phosphoribosylglycinamide formyltransferase 1: A3K93_08225. Alternatively: Formate + ATP + 5'-Phosphoribosylglycinamide <=> ADP + Orthophosphate + 5'-Phosphoribosyl-N-formylglycinamide (R06974, EC 6.3.1.21). Catalysed by phosphoribosylglycinamide formyltransferase 2: A3K93_07385.
Step 4: 5'-Phosphoribosyl-N-formylglycinamide <=> 2-(Formamido)-N1-(5'-phosphoribosyl)acetamidine. ATP + 5'-Phosphoribosyl-N-formylglycinamide + L-Glutamine + H2O <=> ADP + Orthophosphate + 2-(Formamido)-N1-(5'-phosphoribosyl)acetamidine + L-Glutamate (R04463, EC 6.3.5.3). Catalysed by phosphoribosylformylglycinamidine synthase: A3K93_08100.
Step 5: 2-(Formamido)-N1-(5'-phosphoribosyl)acetamidine <=> Aminoimidazole ribotide. ATP + 2-(Formamido)-N1-(5'-phosphoribosyl)acetamidine <=> ADP + Orthophosphate + Aminoimidazole ribotide (R04208, EC 6.3.3.1). Catalysed by phosphoribosylformylglycinamidine cyclo-ligase: A3K93_08220.
Step 6: Aminoimidazole ribotide <=> 5-Carboxyamino-1-(5-phospho-D-ribosyl)imidazole. ATP + Aminoimidazole ribotide + HCO3- <=> ADP + Orthophosphate + 5-Carboxyamino-1-(5-phospho-D-ribosyl)imidazole (R07404, EC 6.3.4.18). Catalysed by 5-(carboxyamino)imidazole ribonucleotide synthase: A3K93_12785.
Step 7: 5-Carboxyamino-1-(5-phospho-D-ribosyl)imidazole <=> 1-(5-Phospho-D-ribosyl)-5-amino-4-imidazolecarboxylate (R07405, EC 5.4.99.18). Catalysed by 5-(carboxyamino)imidazole ribonucleotide mutase: A3K93_12780.
Step 8: 1-(5-Phospho-D-ribosyl)-5-amino-4-imidazolecarboxylate <=> 1-(5'-Phosphoribosyl)-5-amino-4-(N-succinocarboxamide)-imidazole. ATP + 1-(5-Phospho-D-ribosyl)-5-amino-4-imidazolecarboxylate + L-Aspartate <=> ADP + Orthophosphate + 1-(5'-Phosphoribosyl)-5-amino-4-(N-succinocarboxamide)-imidazole (R04591, EC 6.3.2.6). Catalysed by phosphoribosylaminoimidazole-succinocarboxamide synthase: A3K93_13000.
Step 9: 1-(5'-Phosphoribosyl)-5-amino-4-(N-succinocarboxamide)-imidazole <=> 1-(5'-Phosphoribosyl)-5-amino-4-imidazolecarboxamide. 1-(5'-Phosphoribosyl)-5-amino-4-(N-succinocarboxamide)-imidazole <=> Fumarate + 1-(5'-Phosphoribosyl)-5-amino-4-imidazolecarboxamide (R04559, EC 4.3.2.2). Catalysed by adenylosuccinate lyase: A3K93_04350.
Step 10: 1-(5'-Phosphoribosyl)-5-amino-4-imidazolecarboxamide <=> 1-(5'-Phosphoribosyl)-5-formamido-4-imidazolecarboxamide. 10-Formyltetrahydrofolate + 1-(5'-Phosphoribosyl)-5-amino-4-imidazolecarboxamide <=> Tetrahydrofolate + 1-(5'-Phosphoribosyl)-5-formamido-4-imidazolecarboxamide (R04560, EC 2.1.2.3). Catalysed by phosphoribosylaminoimidazolecarboxamide formyltransferase / IMP cyclohydrolase: A3K93_05175.
Step 11: 1-(5'-Phosphoribosyl)-5-formamido-4-imidazolecarboxamide <=> IMP. IMP + H2O <=> 1-(5'-Phosphoribosyl)-5-formamido-4-imidazolecarboxamide (R01127, EC 3.5.4.10). Catalysed by phosphoribosylaminoimidazolecarboxamide formyltransferase / IMP cyclohydrolase: A3K93_05175.

Valine/isoleucine biosynthesis, pyruvate => valine / 2-oxobutanoate => isoleucine (module M00019, complete in this genome):
Step 1: Pyruvate <=> (S)-2-Acetolactate. (S)-2-Acetolactate + CO2 <=> 2 Pyruvate (R00226, EC 2.2.1.6). Catalysed by acetolactate synthase I/II/III large subunit: A3K93_01795; acetolactate synthase I/III small subunit: A3K93_01800.
Step 2: (S)-2-Acetolactate <=> 3-Hydroxy-3-methyl-2-oxobutanoic acid (R05071, EC 1.1.1.86). Catalysed by ketol-acid reductoisomerase: A3K93_01805.
Step 3: 3-Hydroxy-3-methyl-2-oxobutanoic acid => (R)-2,3-Dihydroxy-3-methylbutanoate. (R)-2,3-Dihydroxy-3-methylbutanoate + NADP+ <=> 3-Hydroxy-3-methyl-2-oxobutanoic acid + NADPH + H+ (R04440, EC 1.1.1.86). Catalysed by ketol-acid reductoisomerase: A3K93_01805.
  Alternative to steps 2-3: (S)-2-Acetolactate => (R)-2,3-Dihydroxy-3-methylbutanoate. (R)-2,3-Dihydroxy-3-methylbutanoate + NADP+ <=> (S)-2-Acetolactate + NADPH + H+ (R04439, EC 1.1.1.86). Catalysed by ketol-acid reductoisomerase: A3K93_01805.
Step 4: (R)-2,3-Dihydroxy-3-methylbutanoate <=> 3-Methyl-2-oxobutanoic acid. (R)-2,3-Dihydroxy-3-methylbutanoate <=> 3-Methyl-2-oxobutanoic acid + H2O (R04441, EC 4.2.1.9). Catalysed by dihydroxy-acid dehydratase: A3K93_12505, A3K93_12515.
Step 5: 3-Methyl-2-oxobutanoic acid <=> L-Valine. L-Valine + 2-Oxoglutarate <=> 3-Methyl-2-oxobutanoic acid + L-Glutamate (R01214, EC 2.6.1.42). Catalysed by branched-chain amino acid aminotransferase: A3K93_01945.
Step 6: New starting compound: 2-Oxobutanoate <=> (S)-2-Aceto-2-hydroxybutanoate. Pyruvate + 2-Oxobutanoate <=> (S)-2-Aceto-2-hydroxybutanoate + CO2 (R08648, EC 2.2.1.6). Catalysed by acetolactate synthase I/II/III large subunit: A3K93_01795; acetolactate synthase I/III small subunit: A3K93_01800.
Step 7: (S)-2-Aceto-2-hydroxybutanoate <=> (R)-3-Hydroxy-3-methyl-2-oxopentanoate (R05069, EC 1.1.1.86). Catalysed by ketol-acid reductoisomerase: A3K93_01805.
Step 8: (R)-3-Hydroxy-3-methyl-2-oxopentanoate => (R)-2,3-Dihydroxy-3-methylpentanoate. (R)-2,3-Dihydroxy-3-methylpentanoate + NADP+ <=> (R)-3-Hydroxy-3-methyl-2-oxopentanoate + NADPH + H+ (R05068, EC 1.1.1.86). Catalysed by ketol-acid reductoisomerase: A3K93_01805.
Step 9: (R)-2,3-Dihydroxy-3-methylpentanoate <=> (S)-3-Methyl-2-oxopentanoic acid. (R)-2,3-Dihydroxy-3-methylpentanoate <=> (S)-3-Methyl-2-oxopentanoic acid + H2O (R05070, EC 4.2.1.9). Catalysed by dihydroxy-acid dehydratase: A3K93_12505, A3K93_12515.
Step 10: (S)-3-Methyl-2-oxopentanoic acid <=> L-Isoleucine. L-Isoleucine + 2-Oxoglutarate <=> (S)-3-Methyl-2-oxopentanoic acid + L-Glutamate (R02199, EC 2.6.1.42). Catalysed by branched-chain amino acid aminotransferase: A3K93_01945.

Heme biosynthesis, plants and bacteria, glutamate => heme (module M00121, complete in this genome):
Step 1: L-Glutamate <=> L-Glutamyl-tRNA(Glu). tRNA(Glu) + L-Glutamate + ATP <=> L-Glutamyl-tRNA(Glu) + Diphosphate + AMP (R05578, EC 6.1.1.17). Catalysed by glutamyl-tRNA synthetase: A3K93_11280.
Step 2: L-Glutamyl-tRNA(Glu) <=> (S)-4-Amino-5-oxopentanoate. L-Glutamyl-tRNA(Glu) + NADPH + H+ <=> (S)-4-Amino-5-oxopentanoate + tRNA(Glu) + NADP+ (R04109, EC 1.2.1.70). Catalysed by glutamyl-tRNA reductase: A3K93_08685.
Step 3: (S)-4-Amino-5-oxopentanoate <=> 5-Aminolevulinate. 5-Aminolevulinate <=> (S)-4-Amino-5-oxopentanoate (R02272, EC 5.4.3.8). Catalysed by glutamate-1-semialdehyde 2,1-aminomutase: A3K93_04820.
Step 4: 5-Aminolevulinate <=> Porphobilinogen. 2 5-Aminolevulinate <=> Porphobilinogen + 2 H2O (R00036, EC 4.2.1.24). Catalysed by porphobilinogen synthase: A3K93_02760.
Step 5: Porphobilinogen <=> Hydroxymethylbilane. 4 Porphobilinogen + H2O <=> Hydroxymethylbilane + 4 Ammonia (R00084, EC 2.5.1.61). Catalysed by hydroxymethylbilane synthase: A3K93_00715.
Step 6: Hydroxymethylbilane <=> Uroporphyrinogen III. Hydroxymethylbilane <=> Uroporphyrinogen III + H2O (R03165, EC 4.2.1.75). Catalysed by uroporphyrinogen-III synthase: A3K93_00720.
Step 7: Uroporphyrinogen III <=> Coproporphyrinogen III. Uroporphyrinogen III <=> Coproporphyrinogen III + 4 CO2 (R03197, EC 4.1.1.37). Catalysed by uroporphyrinogen decarboxylase: A3K93_04045.
Step 8: Coproporphyrinogen III <=> Protoporphyrinogen IX. Coproporphyrinogen III + Oxygen <=> Protoporphyrinogen IX + 2 CO2 + 2 H2O (R03220, EC 1.3.3.3). Catalysed by coproporphyrinogen III oxidase: A3K93_10685. Alternatively: Coproporphyrinogen III + 2 S-Adenosyl-L-methionine <=> Protoporphyrinogen IX + 2 CO2 + 2 L-Methionine + 2 5'-Deoxyadenosine (R06895, EC 1.3.98.3). Catalysed by oxygen-independent coproporphyrinogen III oxidase: A3K93_10680.
Step 9: Protoporphyrinogen IX <=> Protoporphyrin. Protoporphyrinogen IX + 3 Acceptor <=> Protoporphyrin + 3 Reduced acceptor (R12605, EC 1.3.99.-). Catalysed by protoporphyrinogen IX oxidase: A3K93_02580.
Step 10: Protoporphyrin <=> Heme. Protoporphyrin + Fe2+ <=> Heme + 2 H+ (R00310, EC 4.98.1.1). Catalysed by protoporphyrin/coproporphyrin ferrochelatase: A3K93_01110.

Lysine biosynthesis, succinyl-DAP pathway, aspartate => lysine (module M00016, complete in this genome):
Step 1: L-Aspartate <=> 4-Phospho-L-aspartate. ATP + L-Aspartate <=> ADP + 4-Phospho-L-aspartate (R00480, EC 2.7.2.4). Catalysed by aspartate kinase: A3K93_07560.
Step 2: 4-Phospho-L-aspartate <=> L-Aspartate 4-semialdehyde. L-Aspartate 4-semialdehyde + Orthophosphate + NADP+ <=> 4-Phospho-L-aspartate + NADPH + H+ (R02291, EC 1.2.1.11). Catalysed by aspartate-semialdehyde dehydrogenase: A3K93_01430.
Step 3: L-Aspartate 4-semialdehyde <=> (2S,4S)-4-Hydroxy-2,3,4,5-tetrahydrodipicolinate. L-Aspartate 4-semialdehyde + Pyruvate <=> (2S,4S)-4-Hydroxy-2,3,4,5-tetrahydrodipicolinate + H2O (R10147, EC 4.3.3.7). Catalysed by 4-hydroxy-tetrahydrodipicolinate synthase: A3K93_13010.
Step 4: (2S,4S)-4-Hydroxy-2,3,4,5-tetrahydrodipicolinate <=> 2,3,4,5-Tetrahydrodipicolinate. 2,3,4,5-Tetrahydrodipicolinate + NAD+ + H2O <=> (2S,4S)-4-Hydroxy-2,3,4,5-tetrahydrodipicolinate + NADH + H+ (R04198, EC 1.17.1.8). Catalysed by 4-hydroxy-tetrahydrodipicolinate reductase: A3K93_12445. Alternatively: 2,3,4,5-Tetrahydrodipicolinate + NADP+ + H2O <=> (2S,4S)-4-Hydroxy-2,3,4,5-tetrahydrodipicolinate + NADPH + H+ (R04199, EC 1.17.1.8). Catalysed by 4-hydroxy-tetrahydrodipicolinate reductase: A3K93_12445.
